Biosynthesis of nucleotide sugars - Luteibacter pinisoli
KEGG pathway lpy01250
Organism: Luteibacter pinisoli (Prokaryotes > Bacteria > other Gammaproteobacteria > Luteibacter)
Derived from the reference map by orthology, which does not show that the pathway is active here.
Class: Pathway map

UDP-MurNAc biosynthesis, Fru-6P => UDP-MurNAc (module M00995, complete in this genome):
1) D-Fructose 6-phosphate => D-Glucosamine 6-phosphate. L-Glutamine + D-Fructose 6-phosphate <=> L-Glutamate + D-Glucosamine 6-phosphate (R00768, EC 2.6.1.16). Catalysed by glutamine---fructose-6-phosphate transaminase (isomerizing): glmS (FIV34_04340), FIV34_20340.
2) D-Glucosamine 6-phosphate => alpha-D-Glucosamine 1-phosphate. alpha-D-Glucosamine 1-phosphate <=> D-Glucosamine 6-phosphate (R02060, EC 5.4.2.10). Catalysed by phosphoglucosamine mutase: glmM (FIV34_12415).
3) alpha-D-Glucosamine 1-phosphate => N-Acetyl-alpha-D-glucosamine 1-phosphate. Acetyl-CoA + alpha-D-Glucosamine 1-phosphate <=> CoA + N-Acetyl-alpha-D-glucosamine 1-phosphate (R05332, EC 2.3.1.157). Catalysed by bifunctional UDP-N-acetylglucosamine pyrophosphorylase / glucosamine-1-phosphate N-acetyltransferase: glmU (FIV34_01545).
4) N-Acetyl-alpha-D-glucosamine 1-phosphate => UDP-N-acetyl-alpha-D-glucosamine. UTP + N-Acetyl-alpha-D-glucosamine 1-phosphate <=> Diphosphate + UDP-N-acetyl-alpha-D-glucosamine (R00416, EC 2.7.7.23). Catalysed by bifunctional UDP-N-acetylglucosamine pyrophosphorylase / glucosamine-1-phosphate N-acetyltransferase: glmU.
5) UDP-N-acetyl-alpha-D-glucosamine => UDP-N-acetyl-3-(1-carboxyvinyl)-D-glucosamine. Phosphoenolpyruvate + UDP-N-acetyl-alpha-D-glucosamine <=> UDP-N-acetyl-3-(1-carboxyvinyl)-D-glucosamine + Orthophosphate (R00660, EC 2.5.1.7). Catalysed by UDP-N-acetylglucosamine 1-carboxyvinyltransferase: murA (FIV34_04645).
6) UDP-N-acetyl-3-(1-carboxyvinyl)-D-glucosamine => UDP-N-acetylmuramate. UDP-N-acetylmuramate + NAD+ <=> UDP-N-acetyl-3-(1-carboxyvinyl)-D-glucosamine + NADH + H+ (R03191, EC 1.3.1.98). Catalysed by UDP-N-acetylmuramate dehydrogenase: murB (FIV34_14915). Alternatively: UDP-N-acetylmuramate + NADP+ <=> UDP-N-acetyl-3-(1-carboxyvinyl)-D-glucosamine + NADPH + H+ (R03192, EC 1.3.1.98). Catalysed by UDP-N-acetylmuramate dehydrogenase: murB.

GDP-D-Rha4N biosynthesis, Fru-6P => GDP-D-Rha4N (module M01006, complete in this genome):
1) D-Fructose 6-phosphate <=> D-Mannose 6-phosphate. D-Mannose 6-phosphate <=> D-Fructose 6-phosphate (R00772, EC 5.3.1.8). Catalysed by mannose-1-phosphate guanylyltransferase / mannose-6-phosphate isomerase: FIV34_04360.
2) D-Mannose 6-phosphate <=> D-Mannose 1-phosphate (R01818, EC 5.4.2.8). Catalysed by phosphomannomutase / phosphoglucomutase: FIV34_04345, FIV34_19740.
3) D-Mannose 1-phosphate => GDP-mannose. GTP + D-Mannose 1-phosphate <=> Diphosphate + GDP-mannose (R00885, EC 2.7.7.13). Catalysed by mannose-1-phosphate guanylyltransferase / mannose-6-phosphate isomerase: FIV34_04360.
4) GDP-mannose => GDP-4-dehydro-6-deoxy-D-mannose. GDP-mannose <=> GDP-4-dehydro-6-deoxy-D-mannose + H2O (R00888, EC 4.2.1.47). Catalysed by GDPmannose 4,6-dehydratase: gmd (FIV34_04005).
5) GDP-4-dehydro-6-deoxy-D-mannose => GDP-4-amino-4,6-dideoxy-alpha-D-mannose. GDP-4-amino-4,6-dideoxy-alpha-D-mannose + 2-Oxoglutarate <=> GDP-4-dehydro-6-deoxy-D-mannose + L-Glutamate (R10460, EC 2.6.1.102). Catalysed by perosamine synthetase: FIV34_16140.

CMP-KDO biosynthesis, ribulose-5P => CMP-KDO (module M00063, complete in this genome):
1) D-Ribulose 5-phosphate => D-Arabinose 5-phosphate. D-Arabinose 5-phosphate <=> D-Ribulose 5-phosphate (R01530, EC 5.3.1.13). Catalysed by arabinose-5-phosphate isomerase: FIV34_04635.
2) D-Arabinose 5-phosphate => 3-Deoxy-D-manno-octulosonate 8-phosphate. 3-Deoxy-D-manno-octulosonate 8-phosphate + Orthophosphate <=> Phosphoenolpyruvate + D-Arabinose 5-phosphate + H2O (R03254, EC 2.5.1.55). Catalysed by 2-dehydro-3-deoxyphosphooctonate aldolase (KDO 8-P synthase): kdsA (FIV34_12985).
3) 3-Deoxy-D-manno-octulosonate 8-phosphate => 3-Deoxy-D-manno-octulosonate. 3-Deoxy-D-manno-octulosonate 8-phosphate + H2O <=> 3-Deoxy-D-manno-octulosonate + Orthophosphate (R03350, EC 3.1.3.45). Catalysed by 3-deoxy-D-manno-octulosonate 8-phosphate phosphatase (KDO 8-P phosphatase): FIV34_04630.
4) 3-Deoxy-D-manno-octulosonate => CMP-3-deoxy-D-manno-octulosonate. CTP + 3-Deoxy-D-manno-octulosonate <=> Diphosphate + CMP-3-deoxy-D-manno-octulosonate (R03351, EC 2.7.7.38). Catalysed by 3-deoxy-manno-octulosonate cytidylyltransferase (CMP-KDO synthetase): kdsB (FIV34_07030).

dTDP-L-Rha biosynthesis, Glc-1P => dTDP-L-Rha (module M00793, complete in this genome):
1) D-Glucose 1-phosphate => dTDP-glucose. dTTP + D-Glucose 1-phosphate <=> Diphosphate + dTDP-glucose (R02328, EC 2.7.7.24). Catalysed by glucose-1-phosphate thymidylyltransferase: rfbA (FIV34_04375).
2) dTDP-glucose => dTDP-4-oxo-6-deoxy-D-glucose. dTDP-glucose <=> dTDP-4-oxo-6-deoxy-D-glucose + H2O (R06513, EC 4.2.1.46). Catalysed by dTDP-glucose 4,6-dehydratase: rfbB (FIV34_04380).
3) dTDP-4-oxo-6-deoxy-D-glucose <=> dTDP-4-dehydro-beta-L-rhamnose (R06514, EC 5.1.3.13). Catalysed by dTDP-4-dehydrorhamnose 3,5-epimerase: rfbC (FIV34_04370).
4) dTDP-4-dehydro-beta-L-rhamnose => dTDP-L-rhamnose. dTDP-L-rhamnose + NADP+ <=> dTDP-4-dehydro-beta-L-rhamnose + NADPH + H+ (R02777, EC 1.1.1.133). Catalysed by dTDP-4-dehydrorhamnose reductase: rfbD (FIV34_04365).

UDP-MurNAc biosynthesis, anhMurNAc => UDP-MurNAc (module M00996, complete in this genome):
1) 1,6-Anhydro-N-acetyl-beta-muramate => N-Acetylmuramic acid 6-phosphate. ATP + 1,6-Anhydro-N-acetyl-beta-muramate + H2O <=> ADP + N-Acetylmuramic acid 6-phosphate (R12755, EC 2.7.1.170). Catalysed by anhydro-N-acetylmuramic acid kinase: FIV34_19710.
2) N-Acetylmuramic acid 6-phosphate => N-Acetylmuramate. N-Acetylmuramic acid 6-phosphate + H2O <=> N-Acetylmuramate + Orthophosphate (R11785, EC 3.1.3.105). Catalysed by N-acetyl-D-muramate 6-phosphate phosphatase: FIV34_14370.
3) N-Acetylmuramate => N-Acetylmuramic acid alpha-1-phosphate. N-Acetylmuramate + ATP <=> N-Acetylmuramic acid alpha-1-phosphate + ADP (R11024, EC 2.7.1.221). Catalysed by N-acetylmuramate 1-kinase: FIV34_16440.
4) N-Acetylmuramic acid alpha-1-phosphate => UDP-N-acetylmuramate. N-Acetylmuramic acid alpha-1-phosphate + UTP <=> UDP-N-acetylmuramate + Diphosphate (R11025, EC 2.7.7.99). Catalysed by N-acetyl-alpha-D-muramate 1-phosphate uridylyltransferase: FIV34_16445.

UDP-Glc biosynthesis, Glc => UDP-Glc (module M00549, complete in this genome):
1) alpha-D-Glucose => alpha-D-Glucose 6-phosphate. ATP + alpha-D-Glucose <=> ADP + alpha-D-Glucose 6-phosphate (R01786, EC 2.7.1.2). Catalysed by glucokinase: glk (FIV34_01925), FIV34_02705, glk (FIV34_20290).
2) alpha-D-Glucose 6-phosphate => D-Glucose 1-phosphate. D-Glucose 1-phosphate <=> alpha-D-Glucose 6-phosphate (R00959, EC 5.4.2.2). Catalysed by phosphoglucomutase: FIV34_10230; phosphomannomutase / phosphoglucomutase: FIV34_04345, FIV34_19740.
3) D-Glucose 1-phosphate => UDP-glucose. UTP + D-Glucose 1-phosphate <=> Diphosphate + UDP-glucose (R00289, EC 2.7.7.9). Catalysed by UTP--glucose-1-phosphate uridylyltransferase: FIV34_08060.

GDP-6-deoxy-Tal biosynthesis, GDP-Man => GDP-6-deoxy-Tal (module M01019, complete in this genome):
1) GDP-mannose => GDP-4-dehydro-6-deoxy-D-mannose. Reaction R00888 (gmd), as in step 4 of module M01006.
2) GDP-4-dehydro-6-deoxy-D-mannose => GDP-6-deoxy-D-talose. GDP-6-deoxy-D-talose + NAD+ <=> GDP-4-dehydro-6-deoxy-D-mannose + NADH + H+ (R03396, EC 1.1.1.135). Catalysed by GDP-6-deoxy-D-talose 4-dehydrogenase: FIV34_04010. Alternatively: GDP-6-deoxy-D-talose + NADP+ <=> GDP-4-dehydro-6-deoxy-D-mannose + NADPH + H+ (R03398, EC 1.1.1.135). Catalysed by GDP-6-deoxy-D-talose 4-dehydrogenase: FIV34_04010.

UDP-GlcA/GalA biosynthesis, UDP-Glc => UDP-GlcA => UDP-GalA (module M00999, complete in this genome):
1) UDP-glucose => UDP-glucuronate. UDP-glucose + H2O + 2 NAD+ <=> UDP-glucuronate + 2 NADH + 2 H+ (R00286, EC 1.1.1.22). Catalysed by UDPglucose 6-dehydrogenase: FIV34_08430, FIV34_11025.
2) UDP-glucuronate <=> UDP-D-galacturonate (R01385, EC 5.1.3.6). Catalysed by UDP-glucuronate 4-epimerase: FIV34_14885.

UDP-GalNAcA biosynthesis, UDP-GlcNAc => UDP-GalNAcA (module M01036, partly present):
1) UDP-N-acetyl-alpha-D-glucosamine => UDP-N-acetyl-2-amino-2-deoxy-D-glucuronate. UDP-N-acetyl-alpha-D-glucosamine + 2 NAD+ + H2O <=> UDP-N-acetyl-2-amino-2-deoxy-D-glucuronate + 2 NADH + 2 H+ (R00421, EC 1.1.1.136). Catalysed by UDP-N-acetyl-D-glucosamine/UDP-N-acetyl-D-galactosamine dehydrogenase: tviB (FIV34_09255), tviB (FIV34_14890).
2) UDP-N-acetyl-2-amino-2-deoxy-D-glucuronate <=> UDP-N-acetyl-D-galactosaminuronic acid. Reaction R08706. No gene is listed for this step.
3) From the substrate of step 1: UDP-N-acetyl-alpha-D-glucosamine <=> UDP-N-acetyl-D-galactosamine. Reaction R00418. No gene is listed for this step.
4) UDP-N-acetyl-D-galactosamine => UDP-N-acetyl-D-galactosaminuronic acid. UDP-N-acetyl-D-galactosamine + 2 NAD+ + H2O <=> UDP-N-acetyl-D-galactosaminuronic acid + 2 NADH + 2 H+ (R06894, EC 1.1.1.-). Catalysed by UDP-N-acetyl-D-glucosamine/UDP-N-acetyl-D-galactosamine dehydrogenase: tviB.

Further reactions:
  CDP-4-dehydro-6-deoxy-D-glucose => CDP-4-dehydro-3,6-dideoxy-D-glucose. CDP-4-dehydro-3,6-dideoxy-D-glucose + NAD+ + H2O <=> CDP-4-dehydro-6-deoxy-D-glucose + NADH + H+ (R03391, EC 1.17.1.1). Catalysed by CDP-4-dehydro-6-deoxyglucose reductase, E3: FIV34_02615.
  CDP-4-dehydro-6-deoxy-D-glucose => CDP-4-dehydro-3,6-dideoxy-D-glucose. CDP-4-dehydro-3,6-dideoxy-D-glucose + NADP+ + H2O <=> CDP-4-dehydro-6-deoxy-D-glucose + NADPH + H+ (R03392, EC 1.17.1.1). Catalysed by CDP-4-dehydro-6-deoxyglucose reductase, E3: FIV34_02615.
  UDP-glucose <=> UDP-alpha-D-galactose (R00291, EC 5.1.3.2). Catalysed by UDP-glucose 4-epimerase: FIV34_01010, galE (FIV34_09115), galE (FIV34_11010).
  alpha-D-Glucose 6-phosphate <=> D-Fructose 6-phosphate (R13199, EC 5.3.1.9). Catalysed by glucose-6-phosphate isomerase: FIV34_13865.
  N-Acetyl-D-glucosamine => N-Acetyl-alpha-D-glucosamine 1-phosphate. N-Acetyl-D-glucosamine + ATP <=> N-Acetyl-alpha-D-glucosamine 1-phosphate + ADP (R08968, EC 2.7.1.162, 2.7.1.-). Catalysed by N-acetylmuramate 1-kinase: FIV34_16440.
  D-Fructose => D-Fructose 6-phosphate. ATP + D-Fructose <=> ADP + D-Fructose 6-phosphate (R00760, EC 2.7.1.4). Catalysed by fructokinase: FIV34_17225.

Modules complete in this genome:
  CMP-KDO biosynthesis, ribulose-5P => CMP-KDO (M00063)
  UDP-Glc biosynthesis, Glc => UDP-Glc (M00549)
  dTDP-L-Rha biosynthesis, Glc-1P => dTDP-L-Rha (M00793)
  UDP-GlcNAc biosynthesis, prokaryotes, Fru-6P => UDP-GlcNAc (M00909)
  UDP-MurNAc biosynthesis, Fru-6P => UDP-MurNAc (M00995)
  UDP-GlcA/GalA biosynthesis, UDP-Glc => UDP-GlcA => UDP-GalA (M00999)
  GDP-D-Rha4N biosynthesis, Fru-6P => GDP-D-Rha4N (M01006)
  UDP-MurNAc biosynthesis, anhMurNAc => UDP-MurNAc (M00996)
  GDP-Man biosynthesis, Fru-6P => GDP-Man (M01000)
  GDP-6-deoxy-Tal biosynthesis, GDP-Man => GDP-6-deoxy-Tal (M01019)
